Reactions with no subsystem in an organism or community that the file does not name
Subsystem of SRR9222463.asm1 (Gibbons-Lab/2021_microbiome_course_data), a genome-scale metabolic model of an organism or community that the file does not name. It holds 36 reactions and 24 genes.

- NADH + Phenylacetaldehyde <-> NAD+ + Phenylethyl alcohol in the cytosol. Aryl alcohol dehydrogenase, no gene assigned.
- N6 Acetyl LL 2 6 diaminoheptanedioate + H2O + H+ -> LL-2,6-Diaminoheptanedioate + Acetate in the cytosol. Acetyl diaminopimelate deacetylase, encoded by k79_55_38.
- O Acetyl L homoserine + L-Cysteine <-> Acetate + L-Cystathionine + H+ in the cytosol. Metb1 (rev), no gene assigned.
- 3'-Phosphoadenylylselenate + Reduced thioredoxin -> 2 H+ + Adenosine 3',5'-bisphosphate + Selenite + Oxidized thioredoxin in the cytosol. Phosphoadenylyl selenate reductase  thioredoxin, encoded by k79_161_9 or k79_171_25.
- 5-amino-1-(5-phospho-D-ribosyl)imidazole + ATP + CO2 + H2O -> 5-Carboxyamino-1-(5-phospho-D-ribosyl)imidazole + ADP + 2 H+ + Phosphate in the cytosol. Phosphoribosylaminoimidazole carboxylase, encoded by k79_50_77.
- 5-Carboxyamino-1-(5-phospho-D-ribosyl)imidazole -> 5-amino-1-(5-phospho-D-ribosyl)imidazole-4-carboxylate in the cytosol. Phosphoribosylaminoimidazole carboxymutase, encoded by k79_50_76.
- Ethanol + Pyrroloquinoline-quinone -> Acetaldehyde + Reduced pyrroloquinoline-quinone in the periplasm. Alcohol dehydrogenase  forward rxn  ethanol   acetaldehyde, no gene assigned.
- ATP + Ammonia + UTP -> ADP + CTP + H+ + Phosphate in the cytosol. CTP synthase (NH3), encoded by k79_185_1.
- 0.000223 10-Formyltetrahydrofolate + 0.513689 L-Alanine + 0.000223 S-Adenosyl-L-methionine + 0.295792 L-Arginine + 0.241055 L-Asparagine + 0.241055 L-Aspartate + 54.1248 ATP + 0.005205 Calcium + 0.005205 Chloride + 0.000576 CoA + 0.0001 Co2+ + 0.133508 CTP + 0.000709 Copper + 0.09158 L-Cysteine + 0.026166 DATP + 0.027017 DCTP + 0.027017 DGTP + 0.026166 DTTP + 0.000223 FAD + 0.006715 Fe2+ + 0.007808 Iron (Fe3+) + 0.26316 L-Glutamine + 0.26316 L-Glutamate + 0.612638 Glycine + 0.215096 GTP + 48.6015 H2O + 0.094738 L-Histidine + 0.290529 L-Isoleucine + 0.195193 Potassium + 0.450531 L-Leucine + 0.343161 L-Lysine + 0.153686 L-Methionine + 0.008675 Magnesium + 0.000223 5,10-Methylenetetrahydrofolate + 0.000691 Manganese + 0.0001 Menaquinol 8 + 0.001831 NAD+ + 0.000447 NADP+ + 0.185265 L-Phenylalanine + 0.221055 L-Proline + 0.000223 Pyridoxal 5'-phosphate + 0.000223 Riboflavin C17H20N4O6 + 0.215792 L-Serine + 0.004338 Sulfate + 0.000223 5,6,7,8-Tetrahydrofolate + 0.000223 Thiamine diphosphate + 0.253687 L-Threonine + 0.056843 L-Tryptophan + 0.137896 L-Tyrosine + 0.1 Undecaprenyl-diphospho-N-acetylmuramoyl-(N-acetylglucosamine)-L-ala-D-glu-meso-2,6-diaminopimeloyl-D-ala-D-ala + 0.144104 UTP + 0.423162 L-Valine + 0.000341 Zinc -> 53.95 ADP + 53.95 H+ + 53.9457 Phosphate + 0.773903 Diphosphate in the cytosol. Biomass reaction, no gene assigned.
- 1,4-Dihydroxy-2-naphthoate + NAD+ + All-trans-Octaprenyl diphosphate -> 2-Demethylmenaquinone 8 + CO2 + NADH + Diphosphate in the cytosol. 1 4 dihydroxy 2 naphthoate octaprenyltransferase, no gene assigned.
- N2-Formyl-N1-(5-phospho-D-ribosyl)glycinamide + 2 H+ + 5,6,7,8-Tetrahydrofolate -> N1-(5-Phospho-D-ribosyl)glycinamide + H2O + 5,10-Methenyltetrahydrofolate in the cytosol. FGFT, encoded by k79_50_82.
- Fumarate + H+ + NADH -> NAD+ + Succinate in the cytosol. Fumarate reductase NADH, encoded by k79_27_10.
- D-Galactose <-> Alpha D galactose in the cytosol. Aldose 1 epimerase, no gene assigned.
- Alpha D galactose + ATP -> ADP + Alpha-D-Galactose 1-phosphate + H+ in the cytosol. Galactokinase, encoded by k79_15_47.
- ATP + L-Glutamate + Ammonia -> ADP + L-Glutamine + Phosphate in the cytosol. Glutamine synthetase, encoded by k79_55_10.
- ATP + L-Glutamate + TRNA (Glu) -> AMP + L-Glutamyl-tRNA(Glu) + Diphosphate in the cytosol. Glutamyl tRNA synthetase, encoded by k79_75_10.
- Glutaredoxin (oxidized) + 2 Reduced glutathione -> Glutaredoxin (reduced) + Oxidized glutathione in the cytosol. Glutaredoxin reductase (EC 1.8.4.2), no gene assigned. MetaNetX MNXR100431.
- H+ + Bicarbonate <-> Carbonic acid in the cytosol. Carboxylic acid dissociation, spontaneous (no gene). MetaNetX MNXR138494.
- H2O + 4 Porphobilinogen -> 4 H+ + Hydroxymethylbilane + 4 Ammonia in the cytosol. Hydroxymethylbilane synthase, encoded by k79_66_4.
- 2-C-methyl-D-erythritol 2,4-cyclodiphosphate + 2 Reduced ferredoxin + H+ -> 2 Oxidized ferredoxin + 1-hydroxy-2-methyl-2-(E)-butenyl 4-diphosphate + H2O in the cytosol. 2C-methyl-D-erythritol 2,4 cyclodiphosphate dehydratase (FRDX), encoded by k79_177_59.
- Hydrogen peroxide + H+ + NADH -> 2 H2O + NAD+ in the cytosol. NADH peroxidase (EC 1.11.1.1), encoded by k79_173_1 or (k79_62_18 and k79_77_63). Rhea 18509, 18510; KEGG R00090; MetaNetX MNXR101879.
- 6 Reduced ferredoxin + 7 H+ + Nitrite -> 6 Oxidized ferredoxin + 2 H2O + Ammonia in the cytosol. Ferredoxin-Nitrite Reductase, encoded by k79_27_4.
- H+ + NADH + O2 -> Hydrogen peroxide + NAD+ in the cytosol. NADH oxidase (EC 1.6.3.1, 1.6.3.3), encoded by k79_171_32 or k79_173_1 or (k79_15_40 and k79_15_41). Rhea 11264, 11265; KEGG R07171; MetaNetX MNXR102010.
- Farnesyl diphosphate + 4 Isopentenyl diphosphate -> All-trans-Heptaprenyl diphosphate + 4 Diphosphate in the cytosol. Prenyl transferase, encoded by k79_12_2.
- 3-Phosphohydroxypyruvate + L-Glutamate <-> 2-Oxoglutarate + O-Phospho-L-serine in the cytosol. Phosphoserine aminotransferase, encoded by k79_50_85.
- H2O + O-Phospho-L-serine -> Phosphate + L-Serine in the cytosol. O-phospho-L-serine phosphohydrolase, no gene assigned.
- L-Threonine -> 2-Oxobutanoate + H+ + Ammonia in the cytosol. L-threonine deaminase, encoded by k79_75_15.
- 4-Methyl-2-oxopentanoate + L-Tyrosine <-> 3-(4-Hydroxyphenyl)pyruvate + L-Leucine in the cytosol. Aromatic amino acid aminotransferase tyrosine, encoded by k79_153_32.
- (S)-3-Methyl-2-oxopentanoate + L-Tyrosine <-> 3-(4-Hydroxyphenyl)pyruvate + L-Isoleucine in the cytosol. Aromatic amino acid aminotransferase tyrosine, encoded by k79_153_32.
- Phenylpyruvate + L-Tyrosine <-> 3-(4-Hydroxyphenyl)pyruvate + L-Phenylalanine in the cytosol. Aromatic amino acid aminotransferase tyrosine, encoded by k79_153_32.
- Indolepyruvate + L-Tyrosine <-> 3-(4-Hydroxyphenyl)pyruvate + L-Tryptophan in the cytosol. Aromatic amino acid aminotransferase tyrosine, encoded by k79_153_32.
- Indolepyruvate + L-Phenylalanine <-> Phenylpyruvate + L-Tryptophan in the cytosol. Aromatic amino acid aminotransferase phenylalanine, encoded by k79_153_32.
- 4-Methyl-2-oxopentanoate + L-Phenylalanine <-> L-Leucine + Phenylpyruvate in the cytosol. Aromatic amino acid aminotransferase phenylalanine, encoded by k79_153_32.
- 4-Methyl-2-oxopentanoate + L-Tryptophan <-> Indolepyruvate + L-Leucine in the cytosol. Aromatic amino acid aminotransferase tryptophan, encoded by k79_153_32.
- (S)-3-Methyl-2-oxopentanoate + L-Tryptophan <-> L-Isoleucine + Indolepyruvate in the cytosol. Aromatic amino acid aminotransferase tryptophan, encoded by k79_153_32.
- (S)-3-Methyl-2-oxopentanoate + L-Phenylalanine <-> L-Isoleucine + Phenylpyruvate in the cytosol. Aromatic amino acid aminotransferase phenylalanine, encoded by k79_153_32.